MetaCyc:L-tryptophan biosynthesis in an organism or community that the file does not name
Subsystem of Model Exported from COBRA Toolbox (emilpaulitz/PCM), a genome-scale metabolic model of an organism or community that the file does not name. It holds 16 reactions and 12 genes.

1. Chorismate pyruvate-lyase (amino-accepting) (R00986_EXP_1), EC 4.1.3.27
   Glutamine + Chorismate + 31.5484 prot_A0A1I9LMN9 + 12.1906 prot_G00369 + 28.0575 prot_G00483 => Pyruvate + Glutamate + H+, proton + Anthranilate  (chloroplast)
   Genes: ATTsu_0_1G32930 and ATTsu_0_2G28990 and At3g55870
   Note: GPR curated from Uniprot stating that this enzyme is aheterotetramer, and a phylogenetic tree from an MSA of allgenes from KEGG associated to this reaction to find out whichof the genes not manually curated in Uniprot is an isoform ofwhich manually curated subunit.

2. (1S,2R)-1-C-(indol-3-yl)glycerol 3-phosphate D-glyceraldehyde-3-phosphate-lyase (reversible) (R02340_REV_EXP_1), EC 4.2.1.20, 4.1.2.8
   2 H+, proton + Glyceraldehyde 3-phosphate + Indole + 1095.28 prot_G00784 + 1712.74 prot_G01083 => Indoleglycerol phosphate  (chloroplast)
   Genes: ATTsu_0_3G50280 and ATTsu_0_4G34320

3. (1S,2R)-1-C-(indol-3-yl)glycerol 3-phosphate D-glyceraldehyde-3-phosphate-lyase (R02340_EXP_1), EC 4.2.1.20, 4.1.2.8
   Indoleglycerol phosphate + 494.642 prot_G00784 + 773.495 prot_G01083 => 2 H+, proton + Glyceraldehyde 3-phosphate + Indole  (chloroplast)
   Genes: ATTsu_0_3G50280 and ATTsu_0_4G34320

4. (1S,2R)-1-C-(indol-3-yl)glycerol 3-phosphate D-glyceraldehyde-3-phosphate-lyase (reversible) (R02340_REV_EXP_2), EC 4.2.1.20, 4.1.2.8
   2 H+, proton + Glyceraldehyde 3-phosphate + Indole + 1095.28 prot_G00784 + 1683.57 prot_G01221 => Indoleglycerol phosphate  (chloroplast)
   Genes: ATTsu_0_3G50280 and ATTsu_0_5G53690

5. (1S,2R)-1-C-(indol-3-yl)glycerol 3-phosphate D-glyceraldehyde-3-phosphate-lyase (R02340_EXP_2), EC 4.2.1.20, 4.1.2.8
   Indoleglycerol phosphate + 494.642 prot_G00784 + 760.323 prot_G01221 => 2 H+, proton + Glyceraldehyde 3-phosphate + Indole  (chloroplast)
   Genes: ATTsu_0_3G50280 and ATTsu_0_5G53690

6. N-(5-Phospho-beta-D-ribosyl)anthranilate ketol-isomerase (R03509_EXP_1), EC 5.3.1.24
   3 H+, proton + N-(5-Phospho-D-ribosyl)anthranilate + 0.0526944 prot_G00402 => 1-(2-Carboxyphenylamino)-1-deoxy-D-ribulose 5-phosphate  (chloroplast)
   Genes: ATTsu_0_1G16630

7. 1-(2-Carboxyphenylamino)-1-deoxy-D-ribulose-5-phosphate carboxy-lyase(cyclizing) (R03508), EC 4.1.1.48
   1-(2-Carboxyphenylamino)-1-deoxy-D-ribulose 5-phosphate + 0.447799 prot_standard => H2O, water + Indoleglycerol phosphate + CO2, carbon dioxide  (chloroplast)

8. N-(5-Phospho-beta-D-ribosyl)anthranilate ketol-isomerase (R03509_EXP_2), EC 5.3.1.24
   3 H+, proton + N-(5-Phospho-D-ribosyl)anthranilate + 0.0587393 prot_G00288 => 1-(2-Carboxyphenylamino)-1-deoxy-D-ribulose 5-phosphate  (chloroplast)
   Genes: ATTsu_0_1G36260

9. N-(5-Phospho-beta-D-ribosyl)anthranilate ketol-isomerase (R03509_EXP_3), EC 5.3.1.24
   3 H+, proton + N-(5-Phospho-D-ribosyl)anthranilate + 0.0526645 prot_G01437 => 1-(2-Carboxyphenylamino)-1-deoxy-D-ribulose 5-phosphate  (chloroplast)
   Genes: ATTsu_0_5G14420

10. L-serine hydro-lyase (adding indole; L-tryptophan-forming) (R00674_EXP_1), EC 4.2.1.20
   Indole + Serine + 1095.28 prot_G00784 + 1712.74 prot_G01083 => H2O, water + L-Tryptophan  (chloroplast)
   Genes: ATTsu_0_3G50280 and ATTsu_0_4G34320

11. L-serine hydro-lyase (adding indole; L-tryptophan-forming) (R00674_EXP_2), EC 4.2.1.20
   Indole + Serine + 1095.28 prot_G00784 + 1683.57 prot_G01221 => H2O, water + L-Tryptophan  (chloroplast)
   Genes: ATTsu_0_3G50280 and ATTsu_0_5G53690

12. N-(5-Phospho-D-ribosyl)anthranilate:pyrophosphate phosphoribosyl-transferase (reversible) (R01073_REV), EC 2.4.2.18
   Anthranilate + 5-Phosphoribosyl 1-pyrophosphate + 2.42304 prot_G01498 => Diphosphate, Pyrophosphate + N-(5-Phospho-D-ribosyl)anthranilate  (chloroplast)
   Genes: ATTsu_0_5G25720

13. N-(5-Phospho-D-ribosyl)anthranilate:pyrophosphate phosphoribosyl-transferase (R01073), EC 2.4.2.18
   Diphosphate, Pyrophosphate + N-(5-Phospho-D-ribosyl)anthranilate + 2.42304 prot_G01498 => Anthranilate + 5-Phosphoribosyl 1-pyrophosphate  (chloroplast)
   Genes: ATTsu_0_5G25720

14. Chorismate pyruvate-lyase (amino-accepting) (R00986_EXP_2), EC 4.1.3.27
   Glutamine + Chorismate + 12.1906 prot_G00369 + 28.0575 prot_G00483 + 31.7586 prot_P32068 => Pyruvate + Glutamate + H+, proton + Anthranilate  (chloroplast)
   Genes: ATTsu_0_1G32930 and ATTsu_0_2G28990 and At5g05730
   Note: GPR curated from Uniprot stating that this enzyme is aheterotetramer, and a phylogenetic tree from an MSA of allgenes from KEGG associated to this reaction to find out whichof the genes not manually curated in Uniprot is an isoform ofwhich manually curated subunit.

15. Chorismate pyruvate-lyase (amino-accepting) (R00986_EXP_3), EC 4.1.3.27
   Glutamine + Chorismate + 31.5484 prot_A0A1I9LMN9 + 28.0575 prot_G00483 + 12.1614 prot_G01385 => Pyruvate + Glutamate + H+, proton + Anthranilate  (chloroplast)
   Genes: ATTsu_0_2G28990 and ATTsu_0_5G56700 and At3g55870
   Note: GPR curated from Uniprot stating that this enzyme is aheterotetramer, and a phylogenetic tree from an MSA of allgenes from KEGG associated to this reaction to find out whichof the genes not manually curated in Uniprot is an isoform ofwhich manually curated subunit.

16. Chorismate pyruvate-lyase (amino-accepting) (R00986_EXP_4), EC 4.1.3.27
   Glutamine + Chorismate + 28.0575 prot_G00483 + 12.1614 prot_G01385 + 31.7586 prot_P32068 => Pyruvate + Glutamate + H+, proton + Anthranilate  (chloroplast)
   Genes: ATTsu_0_2G28990 and ATTsu_0_5G56700 and At5g05730
   Note: GPR curated from Uniprot stating that this enzyme is aheterotetramer, and a phylogenetic tree from an MSA of allgenes from KEGG associated to this reaction to find out whichof the genes not manually curated in Uniprot is an isoform ofwhich manually curated subunit.